Generated by homology with MetaCyc database (JunGeng/Microbiota-D3): anaerobic energy metabolism (invertebrates, cytosol)
Organism: Eubacterium ventriosum ATCC 27560
3 reactions and 3 genes.

- L-alanine ⇌ D-alanine in the system. alanine racemase (EC 5.1.1.1), encoded by WP_156774989.1. Rhea 20252; KEGG R00401.
- 2-oxoglutarate + L-aspartate ⇌ L-glutamate + oxaloacetate in the system. aspartate aminotransferase;aspartate transaminase (EC 2.6.1.1), encoded by NQ558_RS07030 [WP_040447373.1]. Rhea 21827; KEGG R00355.
- ADP + phosphoenolpyruvate + H+ → ATP + pyruvate in the system. pyruvate kinase (EC 2.7.1.40), encoded by pyk [WP_005362100.1]. Rhea 18157; KEGG R00200.

Genes: WP_156774989.1, NQ558_RS07030, pyk